Proline biosynthesis in Saccharomyces cerevisiae
Subsystem of Lahtvee2016 - Automatically generated model for S. cerevisiae - temp33_2 (BioModels MODEL1511100023), a genome-scale metabolic model of Saccharomyces cerevisiae. It holds 7 reactions.

reaction | equation | compartment | EC | gene rule | PMID
r0768: Glutamate 5-kinase | ATP + L-glutamate => ADP + D-alpha-glutamyl phosphate | cytosol | 2.7.2.11 | - | -
PRO2_1_OLD: Gamma-glutamyl phosphate reductase | NADH + D-alpha-glutamyl phosphate => NAD(+) + L-glutamate 5-semialdehyde + phosphate | cytosol | 1.2.1.41 | - | -
r0589: Spontaneous conversion | L-glutamate 5-semialdehyde <=> (S)-1-pyrroline-5-carboxylate + H2O | cytosol | - | - | -
r0579: Pyrroline-5-carboxylate reductase | NADPH + (S)-1-pyrroline-5-carboxylate => NADP(+) + L-proline | cytosol | 1.5.1.2 | - | -
r0574: Gamma-glutamyl phosphate reductase | NADPH + D-alpha-glutamyl phosphate => NADP(+) + L-glutamate 5-semialdehyde + phosphate | cytosol | 1.2.1.41 | - | -
r0470: Proline oxidase, mitochondrial | NAD(+) + L-proline => NADH + (S)-1-pyrroline-5-carboxylate | mitochondria | 1.5.99.8 | - | -
r0588: Spontaneous conversion | L-glutamate 5-semialdehyde <=> (S)-1-pyrroline-5-carboxylate + H2O | mitochondria | - | - | -